Cardiolipin Biosynthesis CL(i-13:0/i-15:0/i-18:0/a-21:0) (SMP0058083, PW059008)

Organism: Homo sapiens
Category: Disease

Summary:
Cardiolipin (CL) is an important component of the inner mitochondrial membrane where it constitutes about 20% of the total lipid composition. It is essential for the optimal function of numerous enzymes that are involved in mitochondrial energy metabolism. (Wikipedia) Cardiolipin biosynthesis occurs mainly in the mitochondria, but there also exists an alternative synthesis route for CDP-diacylglycerol that takes place in the endoplasmic reticulum. This second route may supplement this pathway. All membrane-localized enzymes are coloured dark green in the image. First, dihydroxyacetone phosphate (or glycerone phosphate) from glycolysis is used by the cytosolic enzyme glycerol-3-phosphate dehydrogenase [NAD(+)] to synthesize sn-glycerol 3-phosphate. Second, the mitochondrial outer membrane enzyme glycerol-3-phosphate acyltransferase esterifies an acyl-group to the sn-1 position of sn-glycerol 3-phosphate to form 1-acyl-sn-glycerol 3-phosphate (lysophosphatidic acid or LPA). Third, the enzyme 1-acyl-sn-glycerol-3-phosphate acyltransferase converts LPA into phosphatidic acid (PA or 1,2-diacyl-sn-glycerol 3-phosphate) by esterifying an acyl-group to the sn-2 position of the glycerol backbone. PA is then transferred to the inner mitochondrial membrane to continue cardiolipin synthesis. Fourth, magnesium-dependent phosphatidate cytidylyltransferase catalyzes the conversion of PA into CDP-diacylglycerol. Fifth, CDP-diacylglycerol--glycerol-3-phosphate 3-phosphatidyltransferase synthesizes phosphatidylglycerophosphate (PGP). Sixth, phosphatidylglycerophosphatase and protein-tyrosine phosphatase dephosphorylates PGP to form phosphatidylglycerol (PG). Last, cardiolipin synthase catalyzes the synthesis of cardiolipin by transferring a phosphatidyl group from a second CDP-diacylglycerol to PG. It requires a divalent metal cation cofactor. Newly synthesized cardiolipins undergo remodeling, a process carried out by the enzyme tafazzin. A mutated tafazzin gene disrupts this post-synthetic remodeling and causes Barth syndrome (BTHS), an X-linked human disease (PMID: 16973164). BTHS patients seem to lack acyl specificity and consequently, many potential cardiolipin species can exist (PMID: 16226238).

Proteins:
Phosphatidate cytidylyltransferase 2 (CDS2, O95674); Cardiolipin synthase (CRLS1, Q9UJA2); CDP-diacylglycerol--glycerol-3-phosphate 3-phosphatidyltransferase, mitochondrial (PGS1, Q32NB8); Glycerol-3-phosphate acyltransferase 1, mitochondrial (GPAM, Q9HCL2); Glycerol-3-phosphate dehydrogenase [NAD(+)], cytoplasmic (GPD1, P21695); Phosphatidylglycerophosphatase and protein-tyrosine phosphatase 1 (PTPMT1, Q8WUK0); 1-acyl-sn-glycerol-3-phosphate acyltransferase epsilon (AGPAT5, Q9NUQ2)

Metabolites:
CDP-DG(i-13:0/i-15:0); CDP-DG(i-18:0/a-21:0); CL(i-13:0/i-15:0/i-18:0/a-21:0); Coenzyme A; Cytidine monophosphate; Cytidine triphosphate; Dihydroxyacetone phosphate; Glycerol 3-phosphate; Hydrogen Ion; Isopentadecanoyl-CoA; Isotridecanoyl-CoA; LPA(i-13:0/0:0); NAD; NADH; PA(i-13:0/i-15:0); PG(i-13:0/i-15:0); PGP(i-13:0/i-15:0); Phosphate; Pyrophosphate; Water

Reactions and transport:
1. NADH + Dihydroxyacetone phosphate + Hydrogen Ion => NAD + Glycerol 3-phosphate; catalysed by Glycerol-3-phosphate dehydrogenase [NAD(+)], cytoplasmic (GPD1)
2. Isotridecanoyl-CoA + Glycerol 3-phosphate => Coenzyme A + LPA(i-13:0/0:0); catalysed by Glycerol-3-phosphate acyltransferase 1, mitochondrial (GPAM)
3. LPA(i-13:0/0:0) + Isopentadecanoyl-CoA => Coenzyme A + PA(i-13:0/i-15:0); catalysed by 1-acyl-sn-glycerol-3-phosphate acyltransferase epsilon (AGPAT5)
4. PA(i-13:0/i-15:0) + Cytidine triphosphate => CDP-DG(i-13:0/i-15:0) + Pyrophosphate; catalysed by Phosphatidate cytidylyltransferase 2 (CDS2); EC 2.7.7.41
5. CDP-DG(i-13:0/i-15:0) + Glycerol 3-phosphate => Cytidine monophosphate + PGP(i-13:0/i-15:0); catalysed by CDP-diacylglycerol--glycerol-3-phosphate 3-phosphatidyltransferase, mitochondrial (PGS1); EC 2.7.8.5
6. Water + PGP(i-13:0/i-15:0) => PG(i-13:0/i-15:0) + Phosphate; catalysed by Phosphatidylglycerophosphatase and protein-tyrosine phosphatase 1 (PTPMT1)
7. PG(i-13:0/i-15:0) + CDP-DG(i-18:0/a-21:0) => Cytidine monophosphate + CL(i-13:0/i-15:0/i-18:0/a-21:0); catalysed by Cardiolipin synthase (CRLS1)

Linked pathways:
Glycolysis via Dihydroxyacetone phosphate

References:
PMID 16678169, PMID 21173190, PMID 22409430, PMID 18238778, PMID 16460752, PMID 24549054, PMID 7772607, PMID 14702039, PMID 17974005